putrescine degradation III in an organism or community that the file does not name
Subsystem of agita_genomic (mishakula-group/Dechloromonas_agitata_GSM), a genome-scale metabolic model of an organism or community that the file does not name. It holds 33 reactions and 3 genes.

- H2O-c0 + NADP-c0 + 2,5-Dioxopentanoate <=> 2 H+-c0 + 2-Oxoglutarate-c0 + NADPH-c0 in the cytosol. 2,5-dioxopentanoate:NADP+ 5-oxidoreductase (EC 1.2.1.26), encoded by NZ_KI912532_1_1338042_1336603 or NZ_KI912532_1_1972421_1970919.
- 2 H+-c0 + NADH-c0 + beta-Alanine-c0 <=> H2O-c0 + NAD-c0 + 3-Aminopropanal-c0 in the cytosol. 3-aminopropanal:NAD+ oxidoreductase (EC 1.2.1.5), encoded by NZ_KI912532_1_1338042_1336603 or NZ_KI912532_1_1972421_1970919.
- H2O-c0 + NAD-c0 + Acetaldehyde-c0 => 2 H+-c0 + NADH-c0 + Acetate-c0 in the cytosol. Acetaldehyde:NAD+ oxidoreductase (EC 1.2.1.5), encoded by NZ_KI912532_1_1338042_1336603 or NZ_KI912532_1_1972421_1970919.
- H2O-c0 + NAD-c0 + 2-Propyn-1-al <=> 2 H+-c0 + NADH-c0 + Propynoate in the cytosol. 2-Propyn-1-al:NAD+ oxidoreductase (EC 1.2.1.3, 1.1.1.70), encoded by NZ_KI912532_1_1338042_1336603 or NZ_KI912532_1_1972421_1970919.
- H2O-c0 + NAD-c0 + 4-Trimethylammoniobutanal <=> 2 H+-c0 + NADH-c0 + gamma-butyrobetaine-c0 in the cytosol. 4-Trimethylammoniobutanal:NAD+ 1-oxidoreductase (EC 1.2.1.47), encoded by NZ_KI912532_1_1338042_1336603 or NZ_KI912532_1_1972421_1970919.
- H2O-c0 + NAD-c0 + Protocatechuatealdehyde-c0 <=> 2 H+-c0 + NADH-c0 + Homoprotocatechuate-c0 in the cytosol. 3,4-Dihydroxyphenylacetaldehyde:NAD+ oxidoreductase (EC 1.2.1.29), encoded by NZ_KI912532_1_1338042_1336603 or NZ_KI912532_1_1972421_1970919.
- H2O-c0 + NAD-c0 + 3-Oxo-2-methylpropanoate-c0 <=> 2 H+-c0 + NADH-c0 + Methylmalonate-c0 in the cytosol. (S)-Methylmalonate semialdehyde:NAD+ oxidoreductase (EC 1.2.1.3, 1.1.1.70), encoded by NZ_KI912532_1_1338042_1336603 or NZ_KI912532_1_1972421_1970919.
- H2O-c0 + NAD-c0 + Imidazole acetaldehyde-c0 <=> 2 H+-c0 + NADH-c0 + 4-Imidazoleacetate-c0 in the cytosol. Imidazole acetaldehyde:NAD+ oxidoreductase (EC 1.2.1.3, 1.1.1.70), encoded by NZ_KI912532_1_1338042_1336603 or NZ_KI912532_1_1972421_1970919.
- H2O-c0 + NAD-c0 + 3alpha,7alpha-Dihydroxy-5beta-cholestan-26-al <=> 2 H+-c0 + NADH-c0 + 3alpha,7alpha-Dihydroxy-5beta-cholestanate in the cytosol. 3alpha,7alpha-Dihydroxy-5beta-cholestan-26-al:NAD+ oxidoreductase (EC 1.2.1.3, 1.1.1.70), encoded by NZ_KI912532_1_1338042_1336603 or NZ_KI912532_1_1972421_1970919.
- H2O-c0 + NAD-c0 + 3,4-Dihydroxymandelaldehyde-c0 <=> 2 H+-c0 + NADH-c0 + Dihydroxymandelic acid in the cytosol. 3,4-Dihydroxymandelaldehyde:NAD+ oxidoreductase (EC 1.2.1.5), encoded by NZ_KI912532_1_1338042_1336603 or NZ_KI912532_1_1972421_1970919.
- H2O-c0 + NAD-c0 + 3-Methoxy-4-hydroxyphenylglycolaldehyde <=> 2 H+-c0 + NADH-c0 + Vanillylmandelic acid in the cytosol. 3-Methoxy-4-hydroxyphenylglycolaldehyde:NAD+ oxidoreductase (EC 1.2.1.5), encoded by NZ_KI912532_1_1338042_1336603 or NZ_KI912532_1_1972421_1970919.
- H2O-c0 + NAD-c0 + 5-Hydroxyindoleacetaldehyde-c0 <=> 2 H+-c0 + NADH-c0 + 5-Hydroxyindoleacetate in the cytosol. 5-Hydroxyindoleacetaldehyde:NAD+ oxidoreductase (EC 1.2.1.3, 1.1.1.70), encoded by NZ_KI912532_1_1338042_1336603 or NZ_KI912532_1_1972421_1970919.
- H2O-c0 + NAD-c0 + N4-Acetylaminobutanal-c0 <=> 2 H+-c0 + NADH-c0 + 4-Acetamidobutanoate-c0 in the cytosol. N4-Acetylaminobutanal:NAD+ oxidoreductase (EC 1.2.1.3, 1.1.1.70), encoded by NZ_KI912532_1_1338042_1336603 or NZ_KI912532_1_1972421_1970919.
- H2O-c0 + NAD-c0 + 2-Chloroethanal <=> 2 H+-c0 + NADH-c0 + Chloroacetic acid in the cytosol. Chloroacetaldehyde:NAD+ oxidoreductase (EC 1.2.1.3, 1.1.1.70), encoded by NZ_KI912532_1_1338042_1336603 or NZ_KI912532_1_1972421_1970919.
- H2O-c0 + NAD-c0 + Perillaldehyde <=> 2 H+-c0 + NADH-c0 + Perillic acid in the cytosol. Aldehyde:NAD+ oxidoreductase (EC 1.2.1.3, 1.1.1.70), encoded by NZ_KI912532_1_1338042_1336603 or NZ_KI912532_1_1972421_1970919.
- H2O-c0 + NAD-c0 + octanal-c0 <=> 2 H+-c0 + NADH-c0 + octanoate-c0 in the cytosol. 1-octanal dehydrogenase (NAD+) (EC 1.2.1.3, 1.1.1.70), encoded by NZ_KI912532_1_1338042_1336603 or NZ_KI912532_1_1972421_1970919.
- H2O-c0 + NAD-c0 + octanal-c0 <=> 2 H+-c0 + NADH-c0 + octanoate-c0 in the cytosol. fatty aldehyde dehydrogenase (EC 1.2.1.3, 1.1.1.70), encoded by NZ_KI912532_1_1338042_1336603 or NZ_KI912532_1_1972421_1970919.
- H2O-c0 + NAD-c0 + 3-Butyn-1-al <=> 2 H+-c0 + NADH-c0 + 3-Butynoate in the cytosol. 3-Butyn-1-al:NAD+ oxidoreductase (EC 1.2.1.3, 1.1.1.70), encoded by NZ_KI912532_1_1338042_1336603 or NZ_KI912532_1_1972421_1970919.
- H2O-c0 + NAD-c0 + D-Glyceraldehyde-c0 => 2 H+-c0 + NADH-c0 + Glycerate-c0 in the cytosol. D-Glyceraldehyde:NAD+ oxidoreductase (EC 1.2.1.3, 1.1.1.70), encoded by NZ_KI912532_1_1338042_1336603 or NZ_KI912532_1_1972421_1970919.
- H2O-c0 + NADP-c0 + 4-Aminobutanal-c0 => 2 H+-c0 + NADPH-c0 + GABA-c0 in the cytosol. 4-Aminobutyraldehyde:NAD+ oxidoreductase (EC 1.2.1.3, 1.1.1.70), encoded by NZ_KI912532_1_1338042_1336603 or NZ_KI912532_1_1972421_1970919.
- H2O-c0 + O2-c0 + Tryptamine-c0 => H2O2-c0 + NH3-c0 + Indoleacetaldehyde-c0 in the cytosol. Tryptamine:oxygen oxidoreductase(deaminating) (EC 1.4.3.4, 1.4.3.9), encoded by NZ_KI912532_1_389072_387834.
- H2O-c0 + NAD-c0 + Indoleacetaldehyde-c0 => 2 H+-c0 + NADH-c0 + Indoleacetate-c0 in the cytosol. Indole-3-acetaldehyde:NAD+ oxidoreductase (EC 1.2.1.3, 1.1.1.70), encoded by NZ_KI912532_1_1338042_1336603 or NZ_KI912532_1_1972421_1970919. Closed in the default model.
- H2O-c0 + O2-c0 + Tyramine-c0 => H2O2-c0 + NH3-c0 + 4-Hydroxyphenylacetaldehyde-c0 in the cytosol. Tyramine:oxygen oxidoreductase(deaminating)(flavin-containing) (EC 1.4.3.4, 1.4.3.9), encoded by NZ_KI912532_1_389072_387834.
- H2O-c0 + O2-c0 + Aminoacetone-c0 => H2O2-c0 + NH3-c0 + 2-Oxopropanal-c0 in the cytosol. aminoacetone:oxygen oxidoreductase(deaminating) (EC 1.4.3.4, 1.4.3.9), encoded by NZ_KI912532_1_389072_387834.
- H2O-c0 + O2-c0 + Arterenol-c0 => H2O2-c0 + NH3-c0 + 3,4-Dihydroxymandelaldehyde-c0 in the cytosol. 4-[(1R)-2-Amino-1-hydroxyethyl]-1,2-benzenediol:oxygen oxidoreductase(deaminating)(flavin-containing) (EC 1.4.3.4, 1.4.3.9), encoded by NZ_KI912532_1_389072_387834.
- H2O-c0 + NAD-c0 + 4-Aminobutanal-c0 => 2 H+-c0 + NADH-c0 + GABA-c0 in the cytosol. 4-aminobutanal:NAD+ 1-oxidoreductase (EC 1.2.1.3, 1.1.1.70), encoded by NZ_KI912532_1_1338042_1336603 or NZ_KI912532_1_1972421_1970919.
- H2O-c0 + O2-c0 + Phenethylamine-c0 => H2O2-c0 + NH3-c0 + alpha-Tolualdehyde-c0 in the cytosol. Phenethylamine:oxygen oxidoreductase (deaminating) (EC 1.4.3.4, 1.4.3.9), encoded by NZ_KI912532_1_389072_387834.
- H2O-c0 + O2-c0 + Serotonin-c0 => H2O2-c0 + NH3-c0 + 5-Hydroxyindoleacetaldehyde-c0 in the cytosol. 5-Hydroxytryptamine:oxygen oxidoreductase(deaminating)(flavin-containing) (EC 1.4.3.4, 1.4.3.9), encoded by NZ_KI912532_1_389072_387834.
- H2O-c0 + O2-c0 + N-Acetylputrescine-c0 => H2O2-c0 + NH3-c0 + N4-Acetylaminobutanal-c0 in the cytosol. N-Acetylputrescine:oxygen oxidoreductase(deaminating)(flavin-containing) (EC 1.4.3.4, 1.4.3.9), encoded by NZ_KI912532_1_389072_387834.
- H2O-c0 + O2-c0 + Dopamine-c0 => H2O2-c0 + NH3-c0 + Protocatechuatealdehyde-c0 in the cytosol. 4-(2-Aminoethyl)-1,2-benzenediol:oxygen oxidoreductase(deaminating)(flavin-containing) (EC 1.4.3.4, 1.4.3.9), encoded by NZ_KI912532_1_389072_387834.
- H2O-c0 + O2-c0 + 3-Methylhistamine-c0 => H2O2-c0 + NH3-c0 + Methylimidazoleacetaldehyde in the cytosol. N-Methylhistamine:oxygen oxidoreductase (deaminating) (copper-containing) (EC 1.4.3.4, 1.4.3.9), encoded by NZ_KI912532_1_389072_387834.
- H2O-c0 + O2-c0 + 3-Methoxytyramine-c0 => H2O2-c0 + NH3-c0 + 3-Methoxy-4-hydroxyphenylacetaldehyde-c0 in the cytosol. 3-Methoxytyramine:oxygen oxidoreductase (deaminating) (copper-containing) (EC 1.4.3.4, 1.4.3.9), encoded by NZ_KI912532_1_389072_387834.
- H2O-c0 + O2-c0 + L-Normetanephrine-c0 => H2O2-c0 + NH3-c0 + 3-Methoxy-4-hydroxyphenylglycolaldehyde in the cytosol. L-Normetanephrine:oxygen oxidoreductase (deaminating) (copper-containing) (EC 1.4.3.4, 1.4.3.9), encoded by NZ_KI912532_1_389072_387834.

Genes: NZ_KI912532_1_1338042_1336603, NZ_KI912532_1_1972421_1970919, NZ_KI912532_1_389072_387834